One subsystem of AGORA2 Staphylococcus aureus M0326, a genome-scale metabolic model of Staphylococcus aureus M0326, version 2.01: 8 reactions and 8 genes.

1. L-alanine dehydrogenase, EC 1.4.1.1
   L-alanine + Water + Nicotinamide adenine dinucleotide → proton + Nicotinamide adenine dinucleotide - reduced + Ammonium + Pyruvate  (cytosol)
   Genes: 1157020.3.910.peg or 1157020.3.1224.peg

2. Alanine Racemase, EC 5.1.1.1
   L-alanine ⇌ D-alanine  (cytosol)
   Genes: 1157020.3.1602.peg
   Rhea 20252; KEGG R00401; MetaNetX MNXR95693

3. D-alanine--D-alanine ligase (EC 6.3.2.4)
   2 D-alanine + ATP → ADP + D-Alanyl-D-alanine + proton + hydrogenphosphate  (cytosol)
   MetaNetX MNXR614

4. Argininosuccinate Lyase, EC 4.3.2.1
   N(omega)-(L-Arginino)succinate ⇌ L-arginine + Fumarate  (cytosol)
   Genes: 1157020.3.1420_25.peg or 1157020.3.427_26.peg
   Rhea 24023; KEGG R01086; MetaNetX MNXR95948

5. Argininosuccinate Synthase, EC 6.3.4.5
   L-aspartate + ATP + L-citrulline → AMP + N(omega)-(L-Arginino)succinate + proton + Diphosphate  (cytosol)
   Genes: 1157020.3.428_23.peg
   Rhea 10935; KEGG R01954; MetaNetX MNXR95949

6. Asparagine Synthase (Glutamine-Hydrolysing), EC 6.3.5.4
   L-aspartate + ATP + L-glutamine + Water → AMP + L-asparagine + L-glutamate + proton + Diphosphate  (cytosol)
   Rhea 12231; KEGG R00578; MetaNetX MNXR96059

7. L-Asparagine Amidohydrolase / Cyanoamino Acid Metabolism / Nitrogen Metabolism Ec:3.5.1.1 Ec:3.5.1.38
   L-asparagine + Water → L-aspartate + Ammonium  (cytosol)
   Genes: 1157020.3.949_15.peg
   MetaNetX MNXR81754

8. Aspartate Transaminase, EC 2.6.1.1
   2-Oxoglutarate + L-aspartate ⇌ L-glutamate + Oxaloacetate  (cytosol)
   Genes: 1157020.3.1452.peg
   Rhea 21827; KEGG R00355; MetaNetX MNXR96079

Genes: 1157020.3.910.peg, 1157020.3.1224.peg, 1157020.3.1602.peg, 1157020.3.1420_25.peg, 1157020.3.427_26.peg, 1157020.3.428_23.peg, 1157020.3.1452.peg, 1157020.3.949_15.peg

Subsystem: Alanine and aspartate metabolism